A KEGG organism pathway
Organism: Bacillus sp. PVC-6B
The steps and any description are KEGG's general ones. This genome's genes are matched to them by orthology.
Only part of this genome's gene assignments is listed here.

Genes
- atpE (ACLOAS_16825): F-type H+-transporting ATPase subunit c [K02110]
- atpA (ACLOAS_16810): F-type H+/Na+-transporting ATPase subunit alpha [K02111; EC 7.1.2.2, 7.2.2.1]

Name of this pathway: Photosynthesis - Bacillus sp. PVC-6B
KEGG pathway bapv00195
Class: Metabolism > Energy metabolism

Modules complete in this genome
- F-type ATPase, prokaryotes and chloroplasts (M00157)
